Methane metabolism in Escherichia coli BCE011 MS 01
Subsystem of AGORA2 Escherichia coli BCE011 MS 01, a genome-scale metabolic model of Escherichia coli BCE011 MS 01, version 2.01. It holds 5 reactions and 8 genes.

1. 6-phospho-3-hexuloisomerase (6P3HXI), EC 5.3.1.27
   D-arabino-6-Phospho-hex-3-ulose <=> D-Fructose 6-phosphate  (cytosol)
   Genes: WP_001414102.1 or WP_001149591.1 or WP_001413766.1 or ECBCE011MS01_RS18845

2. alpha,beta-Dihydroxyethyl-TPP:formaldehyde glycolaldehydetransferase (FALDGAT)
   alpha,beta-Dihydroxyethyl-ThDP + formaldehyde <=> glycerone + H+ + Thiamine diphosphate  (cytosol)
   Genes: WP_001412721.1

3. D-Xylulose-5-phosphate:formaldehyde glycolaldehydetransferase (X5PGAT)
   formaldehyde + D-xylulose 5-phosphate(2-) <=> glycerone + Glyceraldehyde 3-phosphate  (cytosol)
   Genes: WP_001412721.1

4. formaldehyde dehydrogenase (FALDH2), EC 1.1.1, 1.1.1.284
   hydroxymethylglutathione + NAD+ <=> S-formylglutathionate(1-) + H+ + NADH  (cytosol)
   Genes: ECBCE011MS01_RS01900 or WP_001412676.1

5. S-(hydroxymethyl)glutathione:NADP+ oxidoreductase (SHMGTyOX), EC 1.1.1.284
   S-(hydroxymethyl)glutathione(1-) + NADP+ <=> S-formylglutathionate(1-) + H+ + NADPH  (cytosol)
   Genes: WP_000646173.1 or (WP_001412676.1 or ECBCE011MS01_RS01900)